EMBL GEMs Olsenella umbonata DSM 22620: Transport
Organism: Olsenella umbonata DSM 22620
48 reactions and 40 genes.
The model file names no subsystems; reactions are grouped by the subsystem or pathway that their identifiers have in BiGG, VMH, KEGG or MetaCyc, so a group may be only a fragment of its pathway.

reaction | equation | compartment | EC | gene rule | PMID
2 Phosphoglycolate transport inout via proton symport | H+ [extracellular space] + 2-Phosphoglycolate [extracellular space] ⇌ 2-Phosphoglycolate [cytosol] + H+ [cytosol] | several | - | - | -
L-alanine transport via ABC system | ATP [cytosol] + H2O [cytosol] + L-Alanine [extracellular space] → ADP [cytosol] + L-Alanine [cytosol] + H+ [cytosol] + Phosphate [cytosol] | several | - | WP_090846959.1 and WP_090847016.1 and WP_090862266.1 and WP_090864212.1 and WP_090864214.1 | -
Calcium efflux  via ABC system | ATP [cytosol] + Calcium [cytosol] + H2O [cytosol] → ADP [cytosol] + H+ [cytosol] + Phosphate [cytosol] + Calcium [extracellular space] | several | 3.6.3, 3.6.3.8 | WP_090861360.1 | -
Cadmium transport out via ABC system | ATP [cytosol] + Cadmium [cytosol] + H2O [cytosol] → ADP [cytosol] + H+ [cytosol] + Phosphate [cytosol] + Cadmium [extracellular space] | several | 3.6.3.46 | WP_090863154.1 | -
Citrate transport in via Zn complex | Citrate [extracellular space] + H+ [extracellular space] + Zinc [extracellular space] → Citrate [cytosol] + H+ [cytosol] + Zinc [cytosol] | several | - | - | -
Cobalt (Co+2) transport via diffusion (extracellular to cytoplasm) | Co2+ [cytosol] ⇌ Co2+ [extracellular space] | several | - | - | -
Copper export via ATPase | ATP [cytosol] + Cu2+ [cytosol] + H2O [cytosol] → ADP [cytosol] + H+ [cytosol] + Phosphate [cytosol] + Cu2+ [extracellular space] | several | 3.6.3.4 | WP_090862947.1 | -
L cystine transport via ABC system | ATP [cytosol] + H2O [cytosol] + L-Cystathionine [extracellular space] → ADP [cytosol] + L-Cystathionine [cytosol] + H+ [cytosol] + Phosphate [cytosol] | several | - | - | -
Dodecanoate transport via proton symport | Dodecanoate (n-C12:0) [periplasm] + H+ [periplasm] → Dodecanoate (n-C12:0) [cytosol] + H+ [cytosol] | several | - | - | -
Dextrin transport in via proton symport | H+ [extracellular space] + Dextrin [extracellular space] → H+ [cytosol] + Dextrin [cytosol] | several | - | - | -
Iron (II) transport via ABC system | ATP [cytosol] + H2O [cytosol] + Fe2+ [extracellular space] → ADP [cytosol] + Fe2+ [cytosol] + H+ [cytosol] + Phosphate [cytosol] | several | - | WP_090844658.1 or WP_090846518.1 or (WP_090844658.1 and WP_090862730.1) | -
Folate transport via proton simport | H+ [extracellular space] + Folate [extracellular space] ⇌ H+ [cytosol] + Folate [cytosol] | several | - | - | -
D-fructose transport via PEP:Pyr PTS | Phosphoenolpyruvate [cytosol] + D-Fructose [extracellular space] → D-Fructose 1-phosphate [cytosol] + Pyruvate [cytosol] | several | - | WP_090863063.1 or (WP_090844290.1 and WP_090862239.1 and WP_090863063.1) | -
D-glucosamine transport via PEP:Pyr PTS | Phosphoenolpyruvate [cytosol] + D-Glucosamine [extracellular space] → D-Glucosamine 6-phosphate [cytosol] + Pyruvate [cytosol] | several | - | WP_090844290.1 and WP_090861310.1 and WP_090862239.1 | -
D-glucose transport via PEP:Pyr PTS | Phosphoenolpyruvate [cytosol] + D-Glucose [extracellular space] → D-Glucose 6-phosphate [cytosol] + Pyruvate [cytosol] | several | - | WP_090861310.1 or (WP_090861310.1 and WP_090863919.1) | -
L-glutamine transport via ABC system | ATP [cytosol] + H2O [cytosol] + L-Glutamine [extracellular space] → ADP [cytosol] + L-Glutamine [cytosol] + H+ [cytosol] + Phosphate [cytosol] | several | 3.6.3.21 | WP_090861285.1 and WP_090861446.1 and WP_090861447.1 and WP_090862877.1 | -
L-glutamate transport via ABC system | ATP [cytosol] + H2O [cytosol] + L-Glutamate [extracellular space] → ADP [cytosol] + L-Glutamate [cytosol] + H+ [cytosol] + Phosphate [cytosol] | several | 3.6.3.21 | WP_090846936.1 and WP_090864250.1 | -
Glycine betaine transport via proton symport, reversible | Glycine betaine [extracellular space] + H+ [extracellular space] ⇌ Glycine betaine [cytosol] + H+ [cytosol] | several | - | - | -
Glycerol transport via uniport (facilitated diffusion) | Glycerol [extracellular space] → Glycerol [cytosol] | several | - | WP_090861278.1 | -
Indoleacetaldehyde transport  extracellular | Indole 3 acetaldehyde [cytosol] ⇌ Indole 3 acetaldehyde [extracellular space] | several | - | - | -
L-isoleucine transport via ABC system | ATP [cytosol] + H2O [cytosol] + L-Isoleucine [extracellular space] → ADP [cytosol] + H+ [cytosol] + L-Isoleucine [cytosol] + Phosphate [cytosol] | several | - | WP_090846959.1 and WP_090847016.1 and WP_090862266.1 and WP_090864212.1 and WP_090864214.1 | -
L isoleucine reversible transport via proton symport | H+ [extracellular space] + L-Isoleucine [extracellular space] ⇌ H+ [cytosol] + L-Isoleucine [cytosol] | several | - | WP_090861153.1 | -
L-leucine transport via ABC system | ATP [cytosol] + H2O [cytosol] + L-Leucine [extracellular space] → ADP [cytosol] + H+ [cytosol] + L-Leucine [cytosol] + Phosphate [cytosol] | several | - | WP_090846959.1 and WP_090847016.1 and WP_090862266.1 and WP_090864212.1 and WP_090864214.1 | -
L leucine reversible transport via proton symport | H+ [extracellular space] + L-Leucine [extracellular space] ⇌ H+ [cytosol] + L-Leucine [cytosol] | several | - | WP_090861153.1 | -
Malate HNa lactate antiporter | L-Lactate [cytosol] + Sodium [cytosol] + 2 H+ [extracellular space] + L-Malate [extracellular space] → 2 H+ [cytosol] + L-Malate [cytosol] + L-Lactate [extracellular space] + Sodium [extracellular space] | several | - | WP_090862828.1 | -
Maltose transport via PEP:Pyr PTS | Phosphoenolpyruvate [cytosol] + Maltose [extracellular space] → Maltose 6'-phosphate [cytosol] + Pyruvate [cytosol] | several | - | WP_090844290.1 and WP_090862239.1 and WP_090863919.1 | -
Magnesium transport via ABC system | ATP [cytosol] + H2O [cytosol] + Magnesium [extracellular space] → ADP [cytosol] + H+ [cytosol] + Magnesium [cytosol] + Phosphate [cytosol] | several | 3.6.3.2 | WP_090861268.1 | -
Magnesium transport in/out via permease (no H+) | Magnesium [extracellular space] → Magnesium [cytosol] | several | - | WP_090863712.1 | -
Manganese transport in via proton symport | H+ [extracellular space] + Mn2+ [extracellular space] → H+ [cytosol] + Mn2+ [cytosol] | several | - | WP_090863714.1 | -
Molybdate transport via ABC system | ATP [cytosol] + H2O [cytosol] + Molybdate [extracellular space] → ADP [cytosol] + H+ [cytosol] + Molybdate [cytosol] + Phosphate [cytosol] | several | 3.6.3.29 | WP_090863394.1 and WP_090863398.1 and WP_090863400.1 | -
Nitrite transport in via proton symport, reversible | H+ [extracellular space] + Nitrite [extracellular space] ⇌ H+ [cytosol] + Nitrite [cytosol] | several | - | - | -
O-antigen unit (O5) translocase | H+ [periplasm] + Undecaprenyl diphosphate galactose-rhamnose-mannose-abequose-acetyl [cytosol] → H+ [cytosol] + Undecaprenyl diphosphate galactose-rhamnose-mannose-abequose-acetyl [periplasm] | several | - | - | -
O-antigen unit (O5) translocase | Undecaprenyl diphosphate galactose-rhamnose-mannose-abequose-acetyl [periplasm] → Undecaprenyl diphosphate galactose-rhamnose-mannose-abequose-acetyl [extracellular space] | several | - | - | -
Octadecanoate transport via proton symport | H+ [periplasm] + Octadecanoate (n-C18:0) [periplasm] → H+ [cytosol] + Octadecanoate (n-C18:0) [cytosol] | several | - | - | -
Octadecenoate transport via proton symport | H+ [periplasm] + Octadecenoate (n-C18:1) [periplasm] → H+ [cytosol] + Octadecenoate (n-C18:1) [cytosol] | several | - | - | -
PACt2r | H+ [extracellular space] + Phenylacetic acid [extracellular space] ⇌ H+ [cytosol] + Phenylacetic acid [cytosol] | several | - | - | -
Phosphate transport via ABC system | ATP [cytosol] + H2O [cytosol] + Phosphate [extracellular space] → ADP [cytosol] + H+ [cytosol] + 2 Phosphate [cytosol] | several | 3.6.3.27 | WP_090861484.1 or (WP_090861478.1 and WP_090861480.1 and WP_090861482.1 and WP_090861992.1 and WP_090864136.1) | -
Phosphate transport in/out via three Na+ symporter | 3 Sodium [extracellular space] + Phosphate [extracellular space] → 3 Sodium [cytosol] + Phosphate [cytosol] | several | - | - | -
Raffinose transport in via proton symport | H+ [extracellular space] + Raffinose [extracellular space] → H+ [cytosol] + Raffinose [cytosol] | several | - | - | -
Riboflavin transport in via proton symport | H+ [extracellular space] + Riboflavin [extracellular space] → H+ [cytosol] + Riboflavin [cytosol] | several | - | - | -
Sulfur diffusion | Sulfur [extracellular space] ⇌ Sulfur [cytosol] | several | - | none (spontaneous) | -
Sucrose transport via PEP:Pyr PTS | Phosphoenolpyruvate [cytosol] + Sucrose [extracellular space] → Pyruvate [cytosol] + Sucrose 6-phosphate [cytosol] | several | - | WP_090861183.1 or (WP_090844290.1 and WP_090861183.1 and WP_090862239.1) | -
Sucrose ABC transporter (periplasm) | ATP [cytosol] + H2O [cytosol] + Sucrose [periplasm] → ADP [cytosol] + H+ [cytosol] + Phosphate [cytosol] + Sucrose [cytosol] | several | - | - | -
Uracil transport in via proton symport | H+ [extracellular space] + Uracil [extracellular space] → H+ [cytosol] + Uracil [cytosol] | several | - | WP_090861936.1 | -
Urate permease | H+ [extracellular space] + Urate [extracellular space] ⇌ H+ [cytosol] + Urate [cytosol] | several | - | - | -
L-valine transport via ABC system | ATP [cytosol] + H2O [cytosol] + L-Valine [extracellular space] → ADP [cytosol] + H+ [cytosol] + Phosphate [cytosol] + L-Valine [cytosol] | several | - | WP_090846959.1 and WP_090847016.1 and WP_090862266.1 and WP_090864212.1 and WP_090864214.1 | -
L valine reversible transport via proton symport | H+ [extracellular space] + L-Valine [extracellular space] ⇌ H+ [cytosol] + L-Valine [cytosol] | several | - | WP_090861153.1 | -
Xanthine transport in via proton symport | H+ [extracellular space] + Xanthine [extracellular space] → H+ [cytosol] + Xanthine [cytosol] | several | - | WP_090863505.1 | -